One subsystem of Results_151012_glucose_0.25_iMM904_NADcorrected_1127_FTHFLm_YPD (tlawrence3/Tasmanian-Devil), a genome-scale metabolic model of Saccharomyces cerevisiae S288C: 62 reactions and 68 genes.
The model file names no subsystems; reactions are grouped by the subsystem or pathway that their identifiers have in BiGG, VMH, KEGG or MetaCyc, so a group may be only a fragment of its pathway.

1. 2 hydroxybutyrate cotransport with proton
   2_Hydroxybutyrate [extracellular space] + H [extracellular space] <=> 2_Hydroxybutyrate [cytosol] + H [cytosol]

2. 2 methylbutyl transport  extracellular
   2 methylbutyl acetate [cytosol] => 2 methylbutyl acetate [extracellular space]

3. 2 Methylbutanal transport  extracellular
   2_methylbutyraldehyde [cytosol] <=> 2_methylbutyraldehyde [extracellular space]

4. 2 methyl 1 butanol transport  extracellular
   2 methyl 1 butanol [cytosol] <=> 2 methyl 1 butanol [extracellular space]

5. 2 methylpropanal transport  extracellular
   2_methylpropanal [cytosol] <=> 2_methylpropanal [extracellular space]

6. 2 phenylethanol reversible transport
   2_phenylethanol [extracellular space] <=> 2_phenylethanol [cytosol]

7. 2 Isopropylmalate transport  diffusion
   3 Carboxy 3 hydroxy 4 methylpentanoate [cytosol] <=> 3 Carboxy 3 hydroxy 4 methylpentanoate [extracellular space]

8. 3mop reversible trasport
   S 3 Methyl 2 oxopentanoate [extracellular space] <=> S 3 Methyl 2 oxopentanoate [cytosol]

9. Acetaldehyde reversible transport
   Acetaldehyde [extracellular space] <=> Acetaldehyde [cytosol]

10. Acetic ester transport  extracellular
   Acetic_ester [cytosol] => Acetic_ester [extracellular space]

11. Acetate reversible transport via proton symport
   Acetate [extracellular space] + H [extracellular space] <=> Acetate [cytosol] + H [cytosol]
   Genes: BPH1

12. Acetate transporter
   Acetate [extracellular space] <=> Acetate [cytosol]
   Genes: ADY2

13. Adenine transport in via proton symport
   Adenine [extracellular space] + H [extracellular space] => Adenine [cytosol] + H [cytosol]
   Genes: FCY2 or FCY21 or FCY22 or TPN1

14. L alanine reversible transport via proton symport
   L_Alanine [extracellular space] + H [extracellular space] <=> L_Alanine [cytosol] + H [cytosol]
   Genes: GAP1 or DIP5 or AGP1 or TAT2 or PUT4

15. L arganine reversible transport via proton symport
   L_Arginine [extracellular space] + H [extracellular space] <=> L_Arginine [cytosol] + H [cytosol]
   Genes: GAP1 or CAN1 or ALP1

16. ATPase  cytosolic, EC 3.6.1.15, 3.6.1.3, 3.6.1.5
   ATP [cytosol] + H2O [cytosol] => ADP [cytosol] + H [extracellular space] + Phosphate [cytosol]
   Genes: (PMP1 and PMP2 and PMA1) or (PMP1 and PMP2 and PMA2)

17. Choline transport via proton symport
   Choline [extracellular space] + H [extracellular space] => Choline [cytosol] + H [cytosol]
   Genes: HNM1

18. Citrate reversible transport via symport
   Citrate [extracellular space] + H [extracellular space] <=> Citrate [cytosol] + H [cytosol]

19. CO2 transporter via diffusion
   CO2 [extracellular space] <=> CO2 [cytosol]

20. L cysteine reversible transport via proton symport
   L_Cysteine [extracellular space] + H [extracellular space] <=> L_Cysteine [cytosol] + H [cytosol]
   Genes: GAP1 or GNP1 or BAP2 or BAP3 or TAT1 or TAT2

21. Ethanol reversible transport
   Ethanol [extracellular space] <=> Ethanol [cytosol]

22. Iron  II  transport
   Fe2 [extracellular space] => Fe2 [cytosol]
   Genes: FET4

23. Formate transport via diffusion
   Formate [extracellular space] <=> Formate [cytosol]

24. D glucosamine 6 phosphate reversible uniport
   D Glucosamine 6 phosphate [extracellular space] <=> D Glucosamine 6 phosphate [cytosol]

25. Glycoaldehydye reversible transport
   Glycolaldehyde [extracellular space] <=> Glycolaldehyde [cytosol]

26. Glucose transport  uniport
   D_Glucose [extracellular space] => D_Glucose [cytosol]
   Genes: HXT4 or GAL2 or HXT11 or STL1 or HXT1 or HXT13 or HXT15 or HXT16 or HXT10 or HXT17 or HXT2 or HXT3 or HXT5 or HXT6 or HXT7 or HXT8 or HXT9

27. Glycine reversible transport via proton symport
   Glycine [extracellular space] + H [extracellular space] <=> Glycine [cytosol] + H [cytosol]
   Genes: GAP1 or TAT2 or DIP5 or PUT4

28. Guanosine transport in via proton symport
   Guanosine [extracellular space] + H [extracellular space] => Guanosine [cytosol] + H [cytosol]

29. Guanine reversible transport via proton symport
   Guanine [extracellular space] + H [extracellular space] <=> Guanine [cytosol] + H [cytosol]
   Genes: FCY2 or FCY21 or FCY22 or TPN1

30. H2O transport via diffusion
   H2O [extracellular space] <=> H2O [cytosol]
   Genes: AQY1 or AQY2

31. Hypoxanthine reversible transport via proton symport
   H [extracellular space] + Hypoxanthine [extracellular space] <=> H [cytosol] + Hypoxanthine [cytosol]

32. Isobutyl acetate transport  extracellular
   isobutyl_acetate [cytosol] => isobutyl_acetate [extracellular space]

33. Isobutyl alcohol transport  extracellular
   isobutyl_alcohol [cytosol] <=> isobutyl_alcohol [extracellular space]

34. Tryptophol transport  extracellular
   Indole 3 ethanol [cytosol] <=> Indole 3 ethanol [extracellular space]

35. L lysine reversible transport via proton symport
   H [extracellular space] + L_Lysine [extracellular space] <=> H [cytosol] + L_Lysine [cytosol]
   Genes: LYP1 or GAP1

36. L methionine reversible transport via proton symport
   H [extracellular space] + L_Methionine [extracellular space] <=> H [cytosol] + L_Methionine [cytosol]
   Genes: GAP1 or AGP1 or GNP1 or BAP2 or BAP3 or MUP1 or MUP3

37. Nicotinic acid transport
   Nicotinate [extracellular space] <=> Nicotinate [cytosol]
   Genes: TNA1

38. NADP transporter
   NADP+ [cytosol] <=> NADP+ [extracellular space]

39. Ammonia reversible transport
   Ammonium [extracellular space] <=> Ammonium [cytosol]
   Genes: MEP1 or MEP2 or MEP3

40. Ammonia transport  efflux  cytosol to extracellular
   Ammonium [cytosol] => Ammonium [extracellular space]
   Genes: ATO3

41. O2 transport  diffusion
   O2 [extracellular space] <=> O2 [cytosol]

42. Oxaloacetate transport, EC 5.3.2.2
   Oxaloacetate [cytosol] <=> Oxaloacetate [extracellular space]

43. Phenylacetaldehyde transport  extracellular
   Phenylacetaldehyde [cytosol] <=> Phenylacetaldehyde [extracellular space]

44. PAP reversible uniport
   Adenosine 3 5 bisphosphate [extracellular space] <=> Adenosine 3 5 bisphosphate [cytosol]

45. Phenethyl acetate transport  extracellular
   Phenethyl_acetate [cytosol] => Phenethyl_acetate [extracellular space]

46. Phosphate reversible transport via symport
   H [extracellular space] + Phosphate [extracellular space] <=> H [cytosol] + Phosphate [cytosol]
   Genes: PHO84 or PHO87 or PHO89 or PHO90 or PHO91

47. Pantothenate reversible transport via proton symport
   H [extracellular space] + R Pantothenate [extracellular space] <=> H [cytosol] + R Pantothenate [cytosol]
   Genes: FEN2

48. L proline reversible transport via proton symport
   H [extracellular space] + L_Proline [extracellular space] <=> H [cytosol] + L_Proline [cytosol]
   Genes: GAP1 or PUT4

49. Pyruvate exchange  diffusion
   Pyruvate [cytosol] => Pyruvate [extracellular space]

50. Sulfate irreversible uniport
   Sulfate [extracellular space] => Sulfate [cytosol]
   Genes: SUL1 or SUL2 or VSB1

51. Succinate transport via proton symport
   H [extracellular space] + Succinate [extracellular space] <=> H [cytosol] + Succinate [cytosol]

52. Thiamine transport in via proton symport
   H [extracellular space] + Thiamin [extracellular space] => H [cytosol] + Thiamin [cytosol]
   Genes: THI7 or NRT1 or THI72

53. Thymine reversible transport via proton antiport
   H [extracellular space] + Thymine [cytosol] <=> H [cytosol] + Thymine [extracellular space]

54. Fatty acid transport
   tetradecanoate n C140 [extracellular space] <=> tetradecanoate n C140 [cytosol]

55. Urea reversible transport via proton symport  2 H
   2 H [extracellular space] + Urea [extracellular space] <=> 2 H [cytosol] + Urea [cytosol]
   Genes: DUR3

56. Uridine transport in via proton symport
   H [extracellular space] + Uridine [extracellular space] => H [cytosol] + Uridine [cytosol]
   Genes: FUI1 or FUN26

57. Xanthine reversible transport
   Xanthine [extracellular space] <=> Xanthine [cytosol]

58. Xanthosine transport in via proton symport
   H [extracellular space] + Xanthosine [extracellular space] => H [cytosol] + Xanthosine [cytosol]

59. Alpha ketoglutaratemalate transporter
   2_Oxoglutarate [cytosol] + L_Malate [extracellular space] <=> 2_Oxoglutarate [extracellular space] + L_Malate [cytosol]

60. 2 oxoglutarate reversible transport via symport
   2_Oxoglutarate [extracellular space] + H [extracellular space] <=> 2_Oxoglutarate [cytosol] + H [cytosol]

61. Glycerol transport via channel
   Glycerol [cytosol] <=> Glycerol [extracellular space]
   Genes: FPS1

62. Glycerol transport via symport
   Glycerol [extracellular space] + H [extracellular space] => Glycerol [cytosol] + H [cytosol]
   Genes: GUP1 or GUP2

Genes: BPH1, ADY2, FCY2, FCY21, FCY22, TPN1, GAP1, DIP5, AGP1, TAT2, PUT4, CAN1, ALP1, PMP1, PMP2, PMA1, PMA2, HNM1, GNP1, BAP2, BAP3, TAT1, FET4, HXT4, GAL2, HXT11, STL1, HXT1, HXT13, HXT15, HXT16, HXT10, HXT17, HXT2, HXT3, HXT5, HXT6, HXT7, HXT8, HXT9, FPS1, GUP1, GUP2, AQY1, AQY2, LYP1, MUP1, MUP3, TNA1, MEP1, MEP2, MEP3, ATO3, PHO84, PHO87, PHO89, PHO90, PHO91, FEN2, SUL1, SUL2, VSB1, THI7, NRT1, THI72, DUR3, FUI1, FUN26

Subsystem: Transport, extracellular